A KEGG organism pathway
Organism: Delftia sp. UGAL515B_04 (Prokaryotes > Bacteria > Betaproteobacteria > Delftia)
Projected from a reference pathway through KEGG orthologs, so not all of it need apply to this organism.
Only part of this genome's gene assignments is listed here.

Interactions and regulation (reference wiring, genes placed by orthology)
- Orthophosphate is linked to pstC (relation type not given).
- Lipoprotein is linked to OK021_12295 [lolC_E_F] (relation type not given).
- Lipopolysaccharide is linked to lptB (relation type not given).
- L-Valine/L-Leucine/L-Isoleucine is linked to OK021_17255 [livK] (relation type not given).
- D-Methionine is linked to OK021_23245 [metN] (relation type not given).
- Urea is linked to urtD (relation type not given).
- Phospholipid is linked to mlaD (relation type not given).

Genes
- OK021_17255: ABC transporter substrate-binding protein [K01999]
- pstC (OK021_15025): phosphate transport system permease protein [K02037]
- mlaD (OK021_11585): phospholipid/cholesterol/gamma-HCH transport system substrate-binding protein [K02067]
- OK021_23245: methionine ABC transporter ATP-binding protein [K02071]
- lptB (OK021_05160): lipopolysaccharide export system ATP-binding protein [K06861; EC 7.5.2.5]
- OK021_12295: lipoprotein-releasing ABC transporter permease subunit [K09808]
- urtD (OK021_06980): urea transport system ATP-binding protein [K11962]

The pathway described above: ABC transporters - Delftia sp. UGAL515B_04
KEGG pathway delu02010
Class: Environmental Information Processing > Membrane transport

The ATP-binding cassette (ABC) transporters form one of the largest known protein families, and are widespread in bacteria, archaea, and eukaryotes. They couple ATP hydrolysis to active transport of a wide variety of substrates such as ions, sugars, lipids, sterols, peptides, proteins, and drugs. The structure of a prokaryotic ABC transporter usually consists of three components; typically two integral membrane proteins each having six transmembrane segments, two peripheral proteins that bind and hydrolyze ATP, and a periplasmic (or lipoprotein) substrate-binding protein. Many of the genes for the three components form operons as in fact observed in many bacterial and archaeal genomes. On the other hand, in a typical eukaryotic ABC transporter, the membrane spanning protein and the ATP-binding protein are fused, forming a multi-domain protein with the membrane-spanning domain (MSD) and the nucleotide-binding domain (NBD).
